Fatty acid biosynthesis in Escherichia coli 10 0821
Subsystem of AGORA2 Escherichia coli 10 0821, a genome-scale metabolic model of Escherichia coli 10 0821, version 2.01. It holds 3 reactions and 2 genes.

1. 3-Hydroxy-OPC4-CoA :NAD+ Oxidoreductase (HOPC4OR)
   3-Hydroxy-OPC4-CoA + NAD+ <-> 3-Oxo-OPC4-CoA + H+ + NADH  (cytosol)
   Genes: BD73_RS02875 or BD73_RS09705

2. 3-Hydroxy-OPC6-CoA:NAD+ Oxidoreductase (HOPC6OR)
   3-Hydroxy-OPC6-CoA + NAD+ <-> 3-Oxo-OPC6-CoA + H+ + NADH  (cytosol)
   Genes: BD73_RS02875 or BD73_RS09705

3. 3-Hydroxy-OPC8-CoA:NAD+ Oxidoreductase (HOPC8OR)
   3-Hydroxy-OPC8-CoA + NAD+ <-> 3-Oxo-OPC8-CoA + H+ + NADH  (cytosol)
   Genes: BD73_RS02875 or BD73_RS09705

Genes: BD73_RS02875, BD73_RS09705